Benzoate degradation - Streptococcus mutans UA159-FR
KEGG pathway smua00362
Organism: Streptococcus mutans UA159-FR (Prokaryotes > Bacteria > Bacilli > Streptococcus)
Projected from a reference pathway through KEGG orthologs, so not all of it need apply to this organism.
Class: Metabolism > Xenobiotics biodegradation and metabolism

Reactions:
- 2-Hydroxymuconate <=> gamma-Oxalocrotonate (R03966, EC 5.3.2.6). Catalysed by 4-oxalocrotonate tautomerase: SMUFR_0950.
- 2-Carboxy-2,5-dihydro-5-oxofuran-2-acetate <=> 2-Oxo-2,3-dihydrofuran-5-acetate. 2-Carboxy-2,5-dihydro-5-oxofuran-2-acetate <=> 2-Oxo-2,3-dihydrofuran-5-acetate + CO2 (R03470, EC 4.1.1.44). Catalysed by 4-carboxymuconolactone decarboxylase: pcaC (SMUFR_0594).
- Glutaconyl-1-CoA => Crotonoyl-CoA. Glutaconyl-1-CoA <=> Crotonoyl-CoA + CO2 (R03028, EC 1.3.8.6, 7.2.4.5). Catalysed by carboxybiotin decarboxylase: oadB (SMUFR_0887); glutaconyl-CoA/methylmalonyl-CoA decarboxylase subunit gamma: SMUFR_0886.
